Pseudomonas_aeruginosa_W25637_SEED_model (liaochen1988/Source_code_for_Pseudomonas_Metabolomics_Paper): Glycerolipid metabolism
Organism: Pseudomonas aeruginosa
4 reactions and 16 genes.
The model file names no subsystems; reactions are grouped by the subsystem or pathway that their identifiers have in BiGG, VMH, KEGG or MetaCyc, so a group may be only a fragment of its pathway.

- ATP + Glycerol <=> ADP + H+ + Glycerol-3-phosphate in the cytosol_0. ATP:glycerol 3-phosphotransferase (EC 2.7.1.30), encoded by fig|287.6634.peg.1535 or fig|287.6634.peg.1538 or fig|287.6634.peg.2155.
- NAD + Glycerol <=> NADH + H+ + D-Glyceraldehyde in the cytosol_0. Glycerol:NAD+ oxidoreductase (EC 1.1.1.-, 1.1.1.1, 1.1.1.21), encoded by fig|287.6634.peg.3749 or fig|287.6634.peg.4986 or fig|287.6634.peg.6579 or fig|287.6634.peg.6860 or fig|287.6634.peg.4625.
- H2O + NAD + D-Glyceraldehyde => NADH + 2 H+ + Glycerate in the cytosol_0. D-Glyceraldehyde:NAD+ oxidoreductase (EC 1.2.1.3), encoded by fig|287.6634.peg.4618 or fig|287.6634.peg.803 or fig|287.6634.peg.6742 or fig|287.6634.peg.4769 or fig|287.6634.peg.1045 or fig|287.6634.peg.242 or fig|287.6634.peg.400.
- NAD + 1,3-Propanediol <=> NADH + H+ + 3-Hydroxypropanal in the cytosol_0. propane-1,3-diol:NAD+ 1-oxidoreductase (EC 1.1.1.202), encoded by fig|287.6634.peg.4891 or fig|287.6634.peg.4891.